Transport, Outer Membrane Porin in Staphylococcus cohnii subsp cohnii 532
Subsystem of EMBL GEMs Staphylococcus cohnii subsp cohnii 532, a genome-scale metabolic model of Staphylococcus cohnii subsp cohnii 532. It holds 38 reactions and 1 gene.
The model file names no subsystems; reactions are grouped by the subsystem or pathway that their identifiers have in BiGG, VMH, KEGG or MetaCyc, so a group may be only a fragment of its pathway.

1. 23cAMP transport via diffusion (extracellular to periplasm) (23CAMPtex)
   2',3'-Cyclic AMP [extracellular space] ⇌ 2',3'-Cyclic AMP [periplasm]

2. 23cCMP transport via diffusion (extracellular to periplasm) (23CCMPtex)
   2',3'-Cyclic CMP [extracellular space] ⇌ 2',3'-Cyclic CMP [periplasm]

3. 23cGMP transport via diffusion (extracellular to periplasm) (23CGMPtex)
   2',3'-Cyclic GMP [extracellular space] ⇌ 2',3'-Cyclic GMP [periplasm]

4. 23cUMP transport via diffusion (extracellular to periplasm) (23CUMPtex)
   2',3'-Cyclic UMP [extracellular space] ⇌ 2',3'-Cyclic UMP [periplasm]

5. LalaDgluMdapDala (pentapeptide) transport via diffusion (extracellular to periplasm) (4PEPTtex)
   L-alanine-D-glutamate-meso-2,6-diaminoheptanedioate-D-alanine [extracellular space] ⇌ L-alanine-D-glutamate-meso-2,6-diaminoheptanedioate-D-alanine [periplasm]

6. N-acetylmuramate transport via diffusion (extracellular to periplasm) (ACMUMtex)
   N-Acetylmuramate [extracellular space] → N-Acetylmuramate [periplasm]

7. L-alanine transport via diffusion (extracellular to periplasm) (ALAtex)
   L-Alanine [extracellular space] ⇌ L-Alanine [periplasm]

8. Allantoin transport via diffusion (extracellular to periplasm) (ALLTNtex)
   Allantoin [extracellular space] ⇌ Allantoin [periplasm]

9. GlcNAc-anhMurNAc transport via diffusion (extracellular to periplasm) (ANHGMtex)
   N-Acetyl-D-glucosamine(anhydrous)N-Acetylmuramic acid [extracellular space] ⇌ N-Acetyl-D-glucosamine(anhydrous)N-Acetylmuramic acid [periplasm]

10. L-arabinose transport via diffusion (extracellular to periplasm) (ARBtex)
   L-Arabinose [extracellular space] ⇌ L-Arabinose [periplasm]

11. L-aspartate transport via diffusion (extracellular to periplasm) (ASPtex)
   L-Aspartate [extracellular space] ⇌ L-Aspartate [periplasm]

12. Beta-alanine transport via diffusion (extracellular to periplasm) (BALAtex)
   Beta-Alanine [extracellular space] ⇌ Beta-Alanine [periplasm]

13. Cadmium (Cd+2) transport via diffusion (extracellular to periplasm) (CD2tex)
   Cadmium [extracellular space] ⇌ Cadmium [periplasm]

14. L-Cysteinylglycine transport via diffusion (extracellular to periplasm) (CGLYtex)
   Cys-Gly [extracellular space] ⇌ Cys-Gly [periplasm]

15. Citrate transport via diffusion (extracellular to periplasm) (CITtex)
   Citrate [extracellular space] ⇌ Citrate [periplasm]

16. L-carnitine transport via diffusion (extracellular to periplasm) (CRNtex)
   L-Carnitine [extracellular space] ⇌ L-Carnitine [periplasm]

17. Copper (Cu+2) transport via diffusion (extracellular to periplasm) (CU2tex)
   Cu2+ [extracellular space] ⇌ Cu2+ [periplasm]

18. Cytidine transport via diffusion (extracellular to periplasm) (CYTDtex)
   Cytidine [extracellular space] ⇌ Cytidine [periplasm]

19. D-arabinose transport via diffusion (extracellular to periplasm) (DARBtex)
   D Arabinose [extracellular space] ⇌ D Arabinose [periplasm]
   Genes: WP_046206600.1

20. D-serine transport via diffusion (extracellular to periplasm) (DSERtex)
   D-Serine [extracellular space] ⇌ D-Serine [periplasm]

21. D-fructuronate transport via diffusion (extracellular) (FRUURtex)
   D-Fructuronate [extracellular space] ⇌ D-Fructuronate [periplasm]

22. Glycerophoglycerol transport via diffusion (extracellular to periplasm) (G3PGtex)
   Glycerophosphoglycerol [extracellular space] ⇌ Glycerophosphoglycerol [periplasm]

23. L-galactonate transport via diffusion (extracellular to periplasm) (GALCTNLtex)
   L-Galactonate [extracellular space] ⇌ L-Galactonate [periplasm]

24. D-galacturonate transport via diffusion (extracellular to periplasm) (GALURtex)
   D-Galacturonate [extracellular space] ⇌ D-Galacturonate [periplasm]

25. D-gluconate transport via diffusion (extracellular to periplasm) (GLCNtex)
   D-Gluconate [extracellular space] ⇌ D-Gluconate [periplasm]

26. D-glucarate transport via diffusion (extracellular to periplasm) (GLCRtex)
   D-Glucarate [extracellular space] ⇌ D-Glucarate [periplasm]

27. Glycine transport via diffusion (extracellular to periplasm) (GLYtex)
   Glycine [extracellular space] ⇌ Glycine [periplasm]

28. Guanosine transport via diffusion (extracellular to periplasm) (GSNtex)
   Guanosine [extracellular space] ⇌ Guanosine [periplasm]

29. H2O transport via diffusion (extracellular to periplasm) (H2Otex)
   H2O [extracellular space] ⇌ H2O [periplasm]
   Genes: none (spontaneous)

30. Citrate transport via diffusion extracellular to periplasm (ICITtex)
   Isocitrate [extracellular space] ⇌ Isocitrate [periplasm]

31. L-lysine transport via diffusion (extracellular to periplasm) (LYStex)
   L-Lysine [extracellular space] ⇌ L-Lysine [periplasm]

32. Methanol transport via diffusion (extracellular to periplasm) (MEOHtex)
   Methanol [extracellular space] ⇌ Methanol [periplasm]

33. Methanesulfonate transport via diffusion (extracellular to periplasm) (MSO3tex)
   Methanesulfonate [extracellular space] ⇌ Methanesulfonate [periplasm]

34. Ammonia transport via diffusion (extracellular to periplasm) (NH4tex)
   Ammonium [extracellular space] ⇌ Ammonium [periplasm]
   Genes: none (spontaneous)

35. Salmochelin SX via diffusion extracellular to periplasm (SALCHSXtex)
   Salmochelin-SX [extracellular space] ⇌ Salmochelin-SX [periplasm]

36. Spermidine transport via diffusion (extracellular to periplasm) (SPMDtex)
   Spermidine [extracellular space] ⇌ Spermidine [periplasm]

37. Succinate transport via diffusion (extracellular to periplasm) (SUCCtex)
   Succinate [extracellular space] ⇌ Succinate [periplasm]

38. L-threonine transport via diffusion (extracellular to periplasm) (THRtex)
   L-Threonine [extracellular space] ⇌ L-Threonine [periplasm]